panAcinetobacter_radioresistens (opencobra/cobratoolbox): genome-scale metabolic model of an organism or community that the file does not name
File panAcinetobacter_radioresistens.mat in the GitHub repository opencobra/cobratoolbox.
Created by DEMETER, Molecular Systems Physiology group

The model has 1425 reactions, 1221 metabolites and 852 genes. Metabolites by compartment: cytosol 1065, extracellular space 156.

Subsystems (reactions, genes):
- Transport, extracellular: 170, 75
- Glycerophospholipid metabolism: 164, 21
- Exchange/demand reaction: 164, 107
- Fatty acid synthesis: 142, 30
- Nucleotide interconversion: 63, 33
- Valine, leucine, and isoleucine metabolism: 36, 43
- Cell wall biosynthesis: 34, 20
- Folate metabolism: 30, 19
- Lipopolysaccharide biosynthesis: 30, 13
- Arginine and proline metabolism: 25, 31
- Glycolysis/gluconeogenesis: 25, 31
- Citric acid cycle: 22, 26
- Methionine and cysteine metabolism: 22, 20
- Reactions with no subsystem: 22, 41
- Phenylalanine metabolism: 22, 27
- NAD metabolism: 21, 17
- Ubiquinone and other terpenoid-quinone biosynthesis: 19, 17
- Peptide metabolism: 18, 4
- Glycine, serine, alanine, and threonine metabolism: 18, 25
- Pyruvate metabolism: 17, 23
- Butanoate metabolism: 14, 26
- Vitamin B6 metabolism: 14, 14
- Vitamin B2 metabolism: 14, 15
- Histidine metabolism: 14, 18
- Pentose phosphate pathway: 14, 10
- Tryptophan metabolism: 13, 17
- Vitamin B12 metabolism: 13, 8
- Purine synthesis: 12, 12
- Pyrimidine synthesis: 12, 19
- Lysine metabolism: 11, 9
- CoA synthesis: 11, 9
- Propanoate metabolism: 11, 15
- Thiamine metabolism: 11, 8
- Terpenoid backbone biosynthesis: 11, 7
- Glutamate metabolism: 10, 12
- Purine catabolism: 10, 6
- Pyrimidine catabolism: 10, 6
- Glyoxylate and dicarboxylate metabolism: 10, 14
- Tyrosine metabolism: 9, 10
- Fatty acid oxidation: 9, 13
- Alanine and aspartate metabolism: 9, 14
- Heme synthesis: 9, 8
- Benzoate degradation: 8, 13
- Aminosugar metabolism: 8, 9
- Biotin metabolism: 8, 10
- Pentose and glucuronate interconversions: 6, 7
- Sulfur metabolism: 6, 8
- Beta-alanine metabolism: 5, 10
- Urea cycle: 5, 5
- Fructose and mannose metabolism: 5, 6
- Unassigned: 5, 4
- Nucleotide salvage pathway: 4, 3
- Glutathione metabolism: 4, 8
- Nitrogen metabolism: 4, 2
- Bile acid metabolism: 3, 1
- Oxidative phosphorylation: 3, 5
- Galactose metabolism: 3, 5
- Tetrahydrobiopterin metabolism: 3, 2
- Cholesterol metabolism: 3, 2
- Others: 3, 6
- Starch and sucrose metabolism: 3, 3
- Inositol phosphate metabolism: 3, 1
- ROS detoxification: 3, 8
- Methane metabolism: 2, 2
- Nucleotide sugar metabolism: 2, 3
- tRNA Charging: 2, 2
- Miscellaneous: 2, 6
- Bile acid synthesis: 2, 6
- Aminobenzoate degradation: 1, 1
- Ascorbate and aldarate metabolism: 1, 1
- CoA catabolism: 1, 1
- Vitamin A metabolism: 1, 4
- Naphthalene degradation: 1, 2

Biomass reaction biomassPan: 0.0030965 10-Formyltetrahydrofolate + 0.0030965 2-Demethylmenaquinone 8 + 0.0030965 5-Methyltetrahydrofolate + 0.0030965 acyl carrier protein + 0.025011 Peptidoglycan polymer (n subunits) + 0.0030965 Adenosylcobalamin + 0.42793 L-alanine + 0.0030965 S-Adenosyl-L-methionine + 0.2467 L-arginine + 0.20083 L-asparagine + 0.20083 L-aspartate + 40.1102 ATP + 0.0030965 calcium(2+) + 0.0030965 Chloride + 0.010648 cardiolipin (tetraoctadecanoyl, n-C18:0) + 0.010648 cardiolipin (14-methyl-hexadecanoyl, anteiso-C17) + 0.010648 cardiolipin (15-methyl-hexadecanoyl, iso-C17) + 0.0030965 Coenzyme A + 0.0030965 Co2+ + 0.025011 core oligosaccharide lipid A + 0.084104 CTP + 0.0030965 Cu2+ + 0.076146 L-cysteine + 0.018688 dATP + 0.013356 dCTP + 0.013356 dGTP + DNA replication + 0.018688 dTTP + 0.0030965 Flavin adenine dinucleotide oxidized + 0.0030965 Fe2+ + 0.0030965 Fe3+ + 0.21909 L-glutamine + 0.21909 L-glutamate + 0.50987 Glycine + 0.0030965 Reduced glutathione + 0.13541 GTP + 35.5403 Water + 0.079264 L-histidine + 0.2418 L-isoleucine + 0.0030965 potassium + 0.37539 L-leucine + 0.28544 L-lysine + 0.1278 L-methionine + 0.0030965 magnesium + 0.0030965 Mn2+ + 0.0030965 Menaquinone 8 + 0.0030965 Nicotinamide adenine dinucleotide + 0.0030965 Nicotinamide adenine dinucleotide phosphate + 0.010648 phosphatidylethanolamine (dioctadecanoyl, n-C18:0) + 0.010648 Phosphatidylethanolamine (14-methyl-hexadecanoyl, anteiso-C17) + 0.010648 Phosphatidylethanolamine (15-methyl-hexadecanoyl, iso-C17) + 0.010648 Phosphatidylglycerol (dioctadecanoyl, n-C18:0) + 0.010648 Phosphatidylglycerol (14-methyl-hexadecanoyl, anteiso-C17) + 0.010648 Phosphatidylglycerol (15-methyl-hexadecanoyl, iso-C17) + 0.15452 L-phenylalanine + 0.0030965 Protoheme + 0.18435 L-proline + Protein biosynthesis + 0.0030965 Putrescine + 0.0030965 Pyridoxal 5-phosphate + 0.0030965 Ubiquinone-8 + 0.0030965 Riboflavin + RNA transcription + 0.17946 L-serine + 0.0030965 Siroheme + 0.0030965 sulfate + 0.0030965 Spermidine + 0.0030965 5,6,7,8-Tetrahydrofolate + 0.0030965 Thiamine diphosphate + 0.21107 L-threonine + 0.047202 L-tryptophan + 0.12068 L-tyrosine + 0.025011 Undecaprenyl diphosphate + 0.090832 UTP + 0.35223 L-valine + 0.0030965 Zinc => 0.025011 Peptidoglycan polymer (n-1 subunits) + 40 ADP + 0.0030965 apoprotein + Produced biomass + 0.0030965 Cobinamide + 0.0030965 5,6-Dimethylbenzimidazole + 40 proton + 39.9969 hydrogenphosphate + 0.48461 Diphosphate